# Biosynthesis of secondary metabolites - Tardiphaga alba (part 1 of 3)
KEGG pathway talz01110
Organism: Tardiphaga alba (Prokaryotes > Bacteria > Alphaproteobacteria > Tardiphaga)
Genes are placed on KEGG's reference pathway by orthology. The organism may not use every step.
Class: Pathway map

## Valine/isoleucine biosynthesis, pyruvate => valine / 2-oxobutanoate => isoleucine (module M00019, complete in this genome)
Step 1: Pyruvate <=> (S)-2-Acetolactate. (S)-2-Acetolactate + CO2 <=> 2 Pyruvate (R00226, EC 2.2.1.6). Catalysed by acetolactate synthase I/II/III large subunit: RPMA_08045, RPMA_09410, RPMA_20190; acetolactate synthase I/III small subunit: ilvN (RPMA_09415).
Step 2: (S)-2-Acetolactate <=> 3-Hydroxy-3-methyl-2-oxobutanoic acid (R05071, EC 1.1.1.86). Catalysed by ketol-acid reductoisomerase: ilvC (RPMA_09440).
Step 3: 3-Hydroxy-3-methyl-2-oxobutanoic acid <=> (R)-2,3-Dihydroxy-3-methylbutanoate. (R)-2,3-Dihydroxy-3-methylbutanoate + NADP+ <=> 3-Hydroxy-3-methyl-2-oxobutanoic acid + NADPH + H+ (R04440, EC 1.1.1.86). Catalysed by ketol-acid reductoisomerase: ilvC.
- Alternative to steps 2-3: (S)-2-Acetolactate => (R)-2,3-Dihydroxy-3-methylbutanoate. (R)-2,3-Dihydroxy-3-methylbutanoate + NADP+ <=> (S)-2-Acetolactate + NADPH + H+ (R04439, EC 1.1.1.86). Catalysed by ketol-acid reductoisomerase: ilvC.
Step 4: (R)-2,3-Dihydroxy-3-methylbutanoate <=> 3-Methyl-2-oxobutanoic acid. (R)-2,3-Dihydroxy-3-methylbutanoate <=> 3-Methyl-2-oxobutanoic acid + H2O (R04441, EC 4.2.1.9). Catalysed by dihydroxy-acid dehydratase: RPMA_07745, ilvD (RPMA_25995).
Step 5: 3-Methyl-2-oxobutanoic acid <=> L-Valine. L-Valine + 2-Oxoglutarate <=> 3-Methyl-2-oxobutanoic acid + L-Glutamate (R01214, EC 2.6.1.42). Catalysed by branched-chain amino acid aminotransferase: RPMA_22140.
Step 6: New starting compound: 2-Oxobutanoate <=> (S)-2-Aceto-2-hydroxybutanoate. Pyruvate + 2-Oxobutanoate <=> (S)-2-Aceto-2-hydroxybutanoate + CO2 (R08648, EC 2.2.1.6). Catalysed by acetolactate synthase I/II/III large subunit: RPMA_08045, RPMA_09410, RPMA_20190; acetolactate synthase I/III small subunit: ilvN.
Step 7: (S)-2-Aceto-2-hydroxybutanoate <=> (R)-3-Hydroxy-3-methyl-2-oxopentanoate (R05069, EC 1.1.1.86). Catalysed by ketol-acid reductoisomerase: ilvC.
Step 8: (R)-3-Hydroxy-3-methyl-2-oxopentanoate <=> (R)-2,3-Dihydroxy-3-methylpentanoate. (R)-2,3-Dihydroxy-3-methylpentanoate + NADP+ <=> (R)-3-Hydroxy-3-methyl-2-oxopentanoate + NADPH + H+ (R05068, EC 1.1.1.86). Catalysed by ketol-acid reductoisomerase: ilvC.
Step 9: (R)-2,3-Dihydroxy-3-methylpentanoate <=> (S)-3-Methyl-2-oxopentanoic acid. (R)-2,3-Dihydroxy-3-methylpentanoate <=> (S)-3-Methyl-2-oxopentanoic acid + H2O (R05070, EC 4.2.1.9). Catalysed by dihydroxy-acid dehydratase: RPMA_07745, ilvD.
Step 10: (S)-3-Methyl-2-oxopentanoic acid <=> L-Isoleucine. L-Isoleucine + 2-Oxoglutarate <=> (S)-3-Methyl-2-oxopentanoic acid + L-Glutamate (R02199, EC 2.6.1.42). Catalysed by branched-chain amino acid aminotransferase: RPMA_22140.

## Shikimate pathway, phosphoenolpyruvate + erythrose-4P => chorismate (module M00022, complete in this genome)
Step 1: Phosphoenolpyruvate + D-Erythrose 4-phosphate <=> 2-Dehydro-3-deoxy-D-arabino-heptonate 7-phosphate. Phosphoenolpyruvate + D-Erythrose 4-phosphate + H2O <=> 2-Dehydro-3-deoxy-D-arabino-heptonate 7-phosphate + Orthophosphate (R01826, EC 2.5.1.54). Catalysed by 3-deoxy-7-phosphoheptulonate synthase: RPMA_11400.
Step 2: 2-Dehydro-3-deoxy-D-arabino-heptonate 7-phosphate <=> 3-Dehydroquinate. 2-Dehydro-3-deoxy-D-arabino-heptonate 7-phosphate <=> 3-Dehydroquinate + Orthophosphate (R03083, EC 4.2.3.4). Catalysed by 3-dehydroquinate synthase: RPMA_05250.
Step 3: 3-Dehydroquinate <=> 3-Dehydroshikimate. 3-Dehydroquinate <=> 3-Dehydroshikimate + H2O (R03084, EC 4.2.1.10). Catalysed by 3-dehydroquinate dehydratase II: aroQ (RPMA_13940).
Step 4: 3-Dehydroshikimate <=> Shikimate. Shikimate + NADP+ <=> 3-Dehydroshikimate + NADPH + H+ (R02413, EC 1.1.1.25). Catalysed by shikimate dehydrogenase: RPMA_21795.
Step 5: Shikimate <=> Shikimate 3-phosphate. ATP + Shikimate <=> ADP + Shikimate 3-phosphate (R02412, EC 2.7.1.71). Catalysed by shikimate kinase: RPMA_05245.
Step 6: Shikimate 3-phosphate <=> 5-O-(1-Carboxyvinyl)-3-phosphoshikimate. Phosphoenolpyruvate + Shikimate 3-phosphate <=> Orthophosphate + 5-O-(1-Carboxyvinyl)-3-phosphoshikimate (R03460, EC 2.5.1.19). Catalysed by 3-phosphoshikimate 1-carboxyvinyltransferase: aroA (RPMA_01510).
Step 7: 5-O-(1-Carboxyvinyl)-3-phosphoshikimate <=> Chorismate. 5-O-(1-Carboxyvinyl)-3-phosphoshikimate <=> Chorismate + Orthophosphate (R01714, EC 4.2.3.5). Catalysed by chorismate synthase: RPMA_23805.

## Tryptophan biosynthesis, chorismate => tryptophan (module M00023, complete in this genome)
Step 1: Chorismate <=> Anthranilate. Chorismate + Ammonia <=> Anthranilate + Pyruvate + H2O (R00985, EC 4.1.3.27). Catalysed by anthranilate synthase: RPMA_05625. Alternatively: Chorismate + L-Glutamine <=> Anthranilate + Pyruvate + L-Glutamate (R00986, EC 4.1.3.27). Catalysed by anthranilate synthase: RPMA_05625.
Step 2: Anthranilate <=> N-(5-Phospho-D-ribosyl)anthranilate. N-(5-Phospho-D-ribosyl)anthranilate + Diphosphate <=> Anthranilate + 5-Phospho-alpha-D-ribose 1-diphosphate (R01073, EC 2.4.2.18). Catalysed by anthranilate phosphoribosyltransferase: trpD (RPMA_16030).
Step 3: N-(5-Phospho-D-ribosyl)anthranilate <=> 1-(2-Carboxyphenylamino)-1-deoxy-D-ribulose 5-phosphate (R03509, EC 5.3.1.24). Catalysed by phosphoribosylanthranilate isomerase: RPMA_01550.
Step 4: 1-(2-Carboxyphenylamino)-1-deoxy-D-ribulose 5-phosphate <=> Indoleglycerol phosphate. 1-(2-Carboxyphenylamino)-1-deoxy-D-ribulose 5-phosphate <=> Indoleglycerol phosphate + CO2 + H2O (R03508, EC 4.1.1.48). Catalysed by indole-3-glycerol phosphate synthase: trpC (RPMA_16035).
Step 5: Indoleglycerol phosphate <=> L-Tryptophan. L-Serine + Indoleglycerol phosphate <=> L-Tryptophan + D-Glyceraldehyde 3-phosphate + H2O (R02722, EC 4.2.1.20). Catalysed by tryptophan synthase alpha chain: RPMA_01560; tryptophan synthase beta chain: trpB (RPMA_01555).

## Glyoxylate cycle (module M00012, complete in this genome)
Step 1: Acetyl-CoA + Oxaloacetate <=> Citrate. Citrate + CoA <=> Acetyl-CoA + H2O + Oxaloacetate (R00351, EC 2.3.3.1). Catalysed by citrate synthase: gltA (RPMA_16115).
Step 2: Citrate <=> cis-Aconitate. Citrate <=> cis-Aconitate + H2O (R01325, EC 4.2.1.3). Catalysed by aconitate hydratase: acnA (RPMA_00355); aconitate hydratase 2 / 2-methylisocitrate dehydratase: RPMA_12855.
Step 3: cis-Aconitate <=> Isocitrate. Isocitrate <=> cis-Aconitate + H2O (R01900, EC 4.2.1.3). Catalysed by aconitate hydratase: acnA; aconitate hydratase 2 / 2-methylisocitrate dehydratase: RPMA_12855.
Step 4: Isocitrate <=> Glyoxylate. Isocitrate <=> Succinate + Glyoxylate (R00479, EC 4.1.3.1). Catalysed by isocitrate/methylisocitrate lyase: RPMA_21470.
Step 5: Acetyl-CoA + Glyoxylate <=> (S)-Malate. (S)-Malate + CoA <=> Acetyl-CoA + H2O + Glyoxylate (R00472, EC 2.3.3.9). Catalysed by malate synthase: RPMA_23180.
Step 6: (S)-Malate <=> Oxaloacetate. (S)-Malate + NAD+ <=> Oxaloacetate + NADH + H+ (R00342, EC 1.1.1.37). Catalysed by malate dehydrogenase: mdh (RPMA_00655).

## Threonine biosynthesis, aspartate => homoserine => threonine (module M00018, complete in this genome)
Step 1: L-Aspartate <=> 4-Phospho-L-aspartate. ATP + L-Aspartate <=> ADP + 4-Phospho-L-aspartate (R00480, EC 2.7.2.4). Catalysed by aspartate kinase: RPMA_25520.
Step 2: 4-Phospho-L-aspartate <=> L-Aspartate 4-semialdehyde. L-Aspartate 4-semialdehyde + Orthophosphate + NADP+ <=> 4-Phospho-L-aspartate + NADPH + H+ (R02291, EC 1.2.1.11). Catalysed by aspartate-semialdehyde dehydrogenase: RPMA_01845.
Step 3: L-Aspartate 4-semialdehyde <=> L-Homoserine. L-Homoserine + NAD+ <=> L-Aspartate 4-semialdehyde + NADH + H+ (R01773, EC 1.1.1.3). Catalysed by homoserine dehydrogenase: RPMA_14315. Alternatively: L-Homoserine + NADP+ <=> L-Aspartate 4-semialdehyde + NADPH + H+ (R01775, EC 1.1.1.3). Catalysed by homoserine dehydrogenase: RPMA_14315.
Step 4: L-Homoserine <=> O-Phospho-L-homoserine. ATP + L-Homoserine <=> ADP + O-Phospho-L-homoserine (R01771, EC 2.7.1.39). Catalysed by homoserine kinase type II: RPMA_25270.
Step 5: O-Phospho-L-homoserine <=> L-Threonine. O-Phospho-L-homoserine + H2O <=> L-Threonine + Orthophosphate (R01466, EC 4.2.3.1). Catalysed by threonine synthase: RPMA_03265.

## Leucine biosynthesis, 2-oxoisovalerate => 2-oxoisocaproate (module M00432, complete in this genome)
Step 1: 3-Methyl-2-oxobutanoic acid + Acetyl-CoA <=> alpha-Isopropylmalate. alpha-Isopropylmalate + CoA <=> Acetyl-CoA + 3-Methyl-2-oxobutanoic acid + H2O (R01213, EC 2.3.3.13). Catalysed by 2-isopropylmalate synthase: RPMA_09510.
Step 2: alpha-Isopropylmalate <=> (2R,3S)-3-Isopropylmalate. alpha-Isopropylmalate <=> 2-Isopropylmaleate + H2O (R03968, EC 4.2.1.33). Catalysed by 3-isopropylmalate/(R)-2-methylmalate dehydratase large subunit: leuC (RPMA_01790); 3-isopropylmalate/(R)-2-methylmalate dehydratase small subunit: leuD (RPMA_01825). Then: (2R,3S)-3-Isopropylmalate <=> 2-Isopropylmaleate + H2O (R04001, EC 4.2.1.33). Catalysed by 3-isopropylmalate/(R)-2-methylmalate dehydratase large subunit: leuC; 3-isopropylmalate/(R)-2-methylmalate dehydratase small subunit: leuD.
Step 3: (2R,3S)-3-Isopropylmalate => 4-Methyl-2-oxopentanoate. (2R,3S)-3-Isopropylmalate + NAD+ <=> (2S)-2-Isopropyl-3-oxosuccinate + NADH + H+ (R04426, EC 1.1.1.85). Catalysed by 3-isopropylmalate dehydrogenase: leuB (RPMA_01860). Then: 4-Methyl-2-oxopentanoate + CO2 <=> (2S)-2-Isopropyl-3-oxosuccinate (R01652). Non-enzymatic.

## Cysteine biosynthesis, serine => cysteine (module M00021, complete in this genome)
Step 1: L-Serine <=> O-Acetyl-L-serine. L-Serine + Acetyl-CoA <=> O-Acetyl-L-serine + CoA (R00586, EC 2.3.1.30). Catalysed by serine O-acetyltransferase: cysE (RPMA_18830).
Step 2: O-Acetyl-L-serine + Hydrogen sulfide <=> L-Cysteine. O-Acetyl-L-serine + Hydrogen sulfide <=> L-Cysteine + Acetate (R00897, EC 2.5.1.47). Catalysed by cysteine synthase: RPMA_14710.

## Riboflavin biosynthesis, plants and bacteria, GTP => riboflavin/FMN/FAD (module M00125, partly present)
Step 1: GTP <=> 2,5-Diamino-6-(5-phospho-D-ribosylamino)pyrimidin-4(3H)-one. GTP + 4 H2O <=> Formate + 2,5-Diamino-6-(5-phospho-D-ribosylamino)pyrimidin-4(3H)-one + 2 Orthophosphate (R00425, EC 3.5.4.25). Catalysed by 3,4-dihydroxy 2-butanone 4-phosphate synthase / GTP cyclohydrolase II: ribB (RPMA_06215).
Step 2: 2,5-Diamino-6-(5-phospho-D-ribosylamino)pyrimidin-4(3H)-one <=> 5-Amino-6-(5'-phosphoribosylamino)uracil. 2,5-Diamino-6-(5-phospho-D-ribosylamino)pyrimidin-4(3H)-one + H2O <=> 5-Amino-6-(5'-phosphoribosylamino)uracil + Ammonia (R03459, EC 3.5.4.26). Catalysed by diaminohydroxyphosphoribosylaminopyrimidine deaminase / 5-amino-6-(5-phosphoribosylamino)uracil reductase: ribD (RPMA_16650).
Step 3: 5-Amino-6-(5'-phosphoribosylamino)uracil <=> 5-Amino-6-(5'-phospho-D-ribitylamino)uracil. 5-Amino-6-(5'-phospho-D-ribitylamino)uracil + NADP+ <=> 5-Amino-6-(5'-phosphoribosylamino)uracil + NADPH + H+ (R03458, EC 1.1.1.193). Catalysed by diaminohydroxyphosphoribosylaminopyrimidine deaminase / 5-amino-6-(5-phosphoribosylamino)uracil reductase: ribD.
Step 4: 5-Amino-6-(5'-phospho-D-ribitylamino)uracil <=> 5-Amino-6-(1-D-ribitylamino)uracil. Reaction R07280. No gene is listed for this step.
Step 5: New starting compound: D-Ribulose 5-phosphate <=> L-3,4-Dihydroxybutan-2-one 4-phosphate. D-Ribulose 5-phosphate <=> L-3,4-Dihydroxybutan-2-one 4-phosphate + Formate (R07281, EC 4.1.99.12). Catalysed by 3,4-dihydroxy 2-butanone 4-phosphate synthase / GTP cyclohydrolase II: ribB.
Step 6: 5-Amino-6-(1-D-ribitylamino)uracil + L-3,4-Dihydroxybutan-2-one 4-phosphate <=> 6,7-Dimethyl-8-(D-ribityl)lumazine. 5-Amino-6-(1-D-ribitylamino)uracil + L-3,4-Dihydroxybutan-2-one 4-phosphate <=> 6,7-Dimethyl-8-(D-ribityl)lumazine + 2 H2O + Orthophosphate (R04457, EC 2.5.1.78). Catalysed by 6,7-dimethyl-8-ribityllumazine synthase: RPMA_16640, RPMA_22100, RPMA_24465.
Step 7: 6,7-Dimethyl-8-(D-ribityl)lumazine <=> Riboflavin. 2 6,7-Dimethyl-8-(D-ribityl)lumazine <=> Riboflavin + 5-Amino-6-(1-D-ribitylamino)uracil (R00066, EC 2.5.1.9). Catalysed by riboflavin synthase: RPMA_16645.
Step 8: Riboflavin <=> FMN. ATP + Riboflavin <=> ADP + FMN (R00549, EC 2.7.1.26). Catalysed by riboflavin kinase / FMN adenylyltransferase: RPMA_22250.
Step 9: FMN <=> FAD. ATP + FMN <=> Diphosphate + FAD (R00161, EC 2.7.7.2). Catalysed by riboflavin kinase / FMN adenylyltransferase: RPMA_22250.

## Histidine biosynthesis, PRPP => histidine (module M00026, partly present)
Step 1: 5-Phospho-alpha-D-ribose 1-diphosphate <=> 1-(5-Phospho-D-ribosyl)-ATP. 1-(5-Phospho-D-ribosyl)-ATP + Diphosphate <=> ATP + 5-Phospho-alpha-D-ribose 1-diphosphate (R01071, EC 2.4.2.17). Catalysed by ATP phosphoribosyltransferase: RPMA_22425; ATP phosphoribosyltransferase regulatory subunit: RPMA_22420.
Step 2: 1-(5-Phospho-D-ribosyl)-ATP <=> Phosphoribosyl-AMP. 1-(5-Phospho-D-ribosyl)-ATP + H2O <=> Phosphoribosyl-AMP + Diphosphate (R04035, EC 3.6.1.31). Catalysed by phosphoribosyl-ATP pyrophosphohydrolase: RPMA_01050, hisE (RPMA_25225).
Step 3: Phosphoribosyl-AMP <=> 5-(5-Phospho-D-ribosylaminoformimino)-1-(5-phosphoribosyl)-imidazole-4-carboxamide. Phosphoribosyl-AMP + H2O <=> 5-(5-Phospho-D-ribosylaminoformimino)-1-(5-phosphoribosyl)-imidazole-4-carboxamide (R04037, EC 3.5.4.19). Catalysed by phosphoribosyl-AMP cyclohydrolase: hisI (RPMA_18650).
Step 4: 5-(5-Phospho-D-ribosylaminoformimino)-1-(5-phosphoribosyl)-imidazole-4-carboxamide <=> N-(5'-Phospho-D-1'-ribulosylformimino)-5-amino-1-(5''-phospho-D-ribosyl)-4-imidazolecarboxamide (R04640, EC 5.3.1.16). Catalysed by phosphoribosylformimino-5-aminoimidazole carboxamide ribotide isomerase: hisA (RPMA_01040).
Step 5: N-(5'-Phospho-D-1'-ribulosylformimino)-5-amino-1-(5''-phospho-D-ribosyl)-4-imidazolecarboxamide <=> D-erythro-1-(Imidazol-4-yl)glycerol 3-phosphate. N-(5'-Phospho-D-1'-ribulosylformimino)-5-amino-1-(5''-phospho-D-ribosyl)-4-imidazolecarboxamide + L-Glutamine <=> D-erythro-1-(Imidazol-4-yl)glycerol 3-phosphate + 1-(5'-Phosphoribosyl)-5-amino-4-imidazolecarboxamide + L-Glutamate (R04558, EC 4.3.2.10). Catalysed by imidazole glycerol-phosphate synthase subunit HisF: hisF (RPMA_01045), hisF (RPMA_09865); imidazole glycerol-phosphate synthase subunit HisH: hisH (RPMA_01035), hisH (RPMA_09870).
Step 6: D-erythro-1-(Imidazol-4-yl)glycerol 3-phosphate <=> 3-(Imidazol-4-yl)-2-oxopropyl phosphate. D-erythro-1-(Imidazol-4-yl)glycerol 3-phosphate <=> 3-(Imidazol-4-yl)-2-oxopropyl phosphate + H2O (R03457, EC 4.2.1.19). Catalysed by imidazoleglycerol-phosphate dehydratase: hisB (RPMA_01025).
Step 7: 3-(Imidazol-4-yl)-2-oxopropyl phosphate <=> L-Histidinol phosphate. L-Histidinol phosphate + 2-Oxoglutarate <=> 3-(Imidazol-4-yl)-2-oxopropyl phosphate + L-Glutamate (R03243, EC 2.6.1.9). Catalysed by histidinol-phosphate aminotransferase: RPMA_04050.
Step 8: L-Histidinol phosphate <=> L-Histidinol. L-Histidinol phosphate + H2O <=> L-Histidinol + Orthophosphate (R03013, EC 3.1.3.15). Catalysed by histidinol-phosphatase: hisN (RPMA_24750).
Step 9: L-Histidinol <=> L-Histidinal. Reaction R03012. No gene is listed for this step.
Step 10: L-Histidinal <=> L-Histidine. Reaction R01163. No gene is listed for this step.

## Heme biosynthesis, plants and bacteria, glutamate => heme (module M00121, partly present)
Step 1: L-Glutamate <=> L-Glutamyl-tRNA(Glu). tRNA(Glu) + L-Glutamate + ATP <=> L-Glutamyl-tRNA(Glu) + Diphosphate + AMP (R05578, EC 6.1.1.17). Catalysed by glutamyl-tRNA synthetase: RPMA_16110.
Step 2: L-Glutamyl-tRNA(Glu) <=> (S)-4-Amino-5-oxopentanoate. Reaction R04109. No gene is listed for this step.
Step 3: (S)-4-Amino-5-oxopentanoate <=> 5-Aminolevulinate. Reaction R02272. No gene is listed for this step.
Step 4: 5-Aminolevulinate <=> Porphobilinogen. 2 5-Aminolevulinate <=> Porphobilinogen + 2 H2O (R00036, EC 4.2.1.24). Catalysed by porphobilinogen synthase: hemB (RPMA_16730).
Step 5: Porphobilinogen <=> Hydroxymethylbilane. 4 Porphobilinogen + H2O <=> Hydroxymethylbilane + 4 Ammonia (R00084, EC 2.5.1.61). Catalysed by hydroxymethylbilane synthase: hemC (RPMA_24660).
Step 6: Hydroxymethylbilane <=> Uroporphyrinogen III. Hydroxymethylbilane <=> Uroporphyrinogen III + H2O (R03165, EC 4.2.1.75). Catalysed by uroporphyrinogen-III synthase: RPMA_00420, RPMA_10105.
Step 7: Uroporphyrinogen III <=> Coproporphyrinogen III. Uroporphyrinogen III <=> Coproporphyrinogen III + 4 CO2 (R03197, EC 4.1.1.37). Catalysed by uroporphyrinogen decarboxylase: RPMA_06865.
Step 8: Coproporphyrinogen III <=> Protoporphyrinogen IX. Coproporphyrinogen III + Oxygen <=> Protoporphyrinogen IX + 2 CO2 + 2 H2O (R03220, EC 1.3.3.3). Catalysed by coproporphyrinogen III oxidase: RPMA_06870. Alternatively: Coproporphyrinogen III + 2 S-Adenosyl-L-methionine <=> Protoporphyrinogen IX + 2 CO2 + 2 L-Methionine + 2 5'-Deoxyadenosine (R06895, EC 1.3.98.3). Catalysed by oxygen-independent coproporphyrinogen III oxidase: hemN (RPMA_21910).
Step 9: Protoporphyrinogen IX => Protoporphyrin. Protoporphyrinogen IX + 3 Acceptor <=> Protoporphyrin + 3 Reduced acceptor (R12605, EC 1.3.99.-). Catalysed by protoporphyrinogen IX oxidase: hemJ (RPMA_00965).
Step 10: Protoporphyrin <=> Heme. Protoporphyrin + Fe2+ <=> Heme + 2 H+ (R00310, EC 4.98.1.1). Catalysed by protoporphyrin/coproporphyrin ferrochelatase: RPMA_24875.

## C5 isoprenoid biosynthesis, non-mevalonate pathway (module M00096, partly present)
Step 1: D-Glyceraldehyde 3-phosphate + Pyruvate <=> 1-Deoxy-D-xylulose 5-phosphate. Pyruvate + D-Glyceraldehyde 3-phosphate <=> 1-Deoxy-D-xylulose 5-phosphate + CO2 (R05636, EC 2.2.1.7). Catalysed by 1-deoxy-D-xylulose-5-phosphate synthase: RPMA_07055.
Step 2: 1-Deoxy-D-xylulose 5-phosphate <=> 2-C-Methyl-D-erythritol 4-phosphate. 2-C-Methyl-D-erythritol 4-phosphate + NADP+ <=> 1-Deoxy-D-xylulose 5-phosphate + NADPH + H+ (R05688, EC 1.1.1.267). Catalysed by 1-deoxy-D-xylulose-5-phosphate reductoisomerase: RPMA_16175.
Step 3: 2-C-Methyl-D-erythritol 4-phosphate <=> 4-(Cytidine 5'-diphospho)-2-C-methyl-D-erythritol. 2-C-Methyl-D-erythritol 4-phosphate + CTP <=> 4-(Cytidine 5'-diphospho)-2-C-methyl-D-erythritol + Diphosphate (R05633, EC 2.7.7.60). Catalysed by 2-C-methyl-D-erythritol 4-phosphate cytidylyltransferase / 2-C-methyl-D-erythritol 2,4-cyclodiphosphate synthase: RPMA_14820.
Step 4: 4-(Cytidine 5'-diphospho)-2-C-methyl-D-erythritol <=> 2-Phospho-4-(cytidine 5'-diphospho)-2-C-methyl-D-erythritol. 4-(Cytidine 5'-diphospho)-2-C-methyl-D-erythritol + ATP <=> 2-Phospho-4-(cytidine 5'-diphospho)-2-C-methyl-D-erythritol + ADP (R05634, EC 2.7.1.148). Catalysed by 4-diphosphocytidyl-2-C-methyl-D-erythritol kinase: RPMA_05810.
Step 5: 2-Phospho-4-(cytidine 5'-diphospho)-2-C-methyl-D-erythritol <=> 2-C-Methyl-D-erythritol 2,4-cyclodiphosphate. 2-Phospho-4-(cytidine 5'-diphospho)-2-C-methyl-D-erythritol <=> 2-C-Methyl-D-erythritol 2,4-cyclodiphosphate + CMP (R05637, EC 4.6.1.12). Catalysed by 2-C-methyl-D-erythritol 4-phosphate cytidylyltransferase / 2-C-methyl-D-erythritol 2,4-cyclodiphosphate synthase: RPMA_14820.
Step 6: 2-C-Methyl-D-erythritol 2,4-cyclodiphosphate <=> 1-Hydroxy-2-methyl-2-butenyl 4-diphosphate. 2-C-Methyl-D-erythritol 2,4-cyclodiphosphate + 2 Reduced ferredoxin <=> 1-Hydroxy-2-methyl-2-butenyl 4-diphosphate + H2O + 2 Oxidized ferredoxin (R08689, EC 1.17.7.1). Catalysed by (E)-4-hydroxy-3-methylbut-2-enyl-diphosphate synthase: RPMA_05110. Alternatively: 1-Hydroxy-2-methyl-2-butenyl 4-diphosphate + H2O + Oxidized flavodoxin <=> 2-C-Methyl-D-erythritol 2,4-cyclodiphosphate + Reduced flavodoxin (R10859, EC 1.17.7.3). Catalysed by (E)-4-hydroxy-3-methylbut-2-enyl-diphosphate synthase: RPMA_05110.
Step 7: 1-Hydroxy-2-methyl-2-butenyl 4-diphosphate <=> Isopentenyl diphosphate. 1-Hydroxy-2-methyl-2-butenyl 4-diphosphate + 2 Reduced ferredoxin + 2 H+ <=> Isopentenyl diphosphate + 2 Oxidized ferredoxin + H2O (R05884, EC 1.17.7.4). Catalysed by 4-hydroxy-3-methylbut-2-en-1-yl diphosphate reductase: RPMA_20035, RPMA_25275.
Step 8: Isopentenyl diphosphate <=> Dimethylallyl diphosphate. Reaction R01123. No gene is listed for this step.

## Lysine biosynthesis, DAP aminotransferase pathway, aspartate => lysine (module M00527, partly present)
Step 1: L-Aspartate <=> 4-Phospho-L-aspartate. Reaction R00480 (RPMA_25520), as in step 1 of module M00018.
Step 2: 4-Phospho-L-aspartate <=> L-Aspartate 4-semialdehyde. Reaction R02291 (RPMA_01845), as in step 2 of module M00018.
Step 3: L-Aspartate 4-semialdehyde <=> (2S,4S)-4-Hydroxy-2,3,4,5-tetrahydrodipicolinate. L-Aspartate 4-semialdehyde + Pyruvate <=> (2S,4S)-4-Hydroxy-2,3,4,5-tetrahydrodipicolinate + H2O (R10147, EC 4.3.3.7). Catalysed by 4-hydroxy-tetrahydrodipicolinate synthase: dapA (RPMA_08460), RPMA_09505, RPMA_12180, RPMA_14880, RPMA_21005.
Step 4: (2S,4S)-4-Hydroxy-2,3,4,5-tetrahydrodipicolinate <=> 2,3,4,5-Tetrahydrodipicolinate. 2,3,4,5-Tetrahydrodipicolinate + NAD+ + H2O <=> (2S,4S)-4-Hydroxy-2,3,4,5-tetrahydrodipicolinate + NADH + H+ (R04198, EC 1.17.1.8). Catalysed by 4-hydroxy-tetrahydrodipicolinate reductase: RPMA_01305. Alternatively: 2,3,4,5-Tetrahydrodipicolinate + NADP+ + H2O <=> (2S,4S)-4-Hydroxy-2,3,4,5-tetrahydrodipicolinate + NADPH + H+ (R04199, EC 1.17.1.8). Catalysed by 4-hydroxy-tetrahydrodipicolinate reductase: RPMA_01305.
Step 5: 2,3,4,5-Tetrahydrodipicolinate <=> LL-2,6-Diaminoheptanedioate. Reaction R07613. No gene is listed for this step.
Step 6: LL-2,6-Diaminoheptanedioate <=> meso-2,6-Diaminoheptanedioate (R02735, EC 5.1.1.7). Catalysed by diaminopimelate epimerase: RPMA_01725.
Step 7: meso-2,6-Diaminoheptanedioate <=> L-Lysine. meso-2,6-Diaminoheptanedioate <=> L-Lysine + CO2 (R00451, EC 4.1.1.20). Catalysed by diaminopimelate decarboxylase: lysA (RPMA_04320), RPMA_06650.

## Siroheme biosynthesis, glutamyl-tRNA => siroheme (module M00846, partly present)
Step 1: L-Glutamyl-tRNA(Glu) <=> (S)-4-Amino-5-oxopentanoate. Reaction R04109. No gene is listed for this step.
Step 2: (S)-4-Amino-5-oxopentanoate <=> 5-Aminolevulinate. Reaction R02272. No gene is listed for this step.
Step 3: 5-Aminolevulinate <=> Porphobilinogen. Reaction R00036 (hemB), as in step 4 of module M00121.
Step 4: Porphobilinogen <=> Hydroxymethylbilane. Reaction R00084 (hemC), as in step 5 of module M00121.
Step 5: Hydroxymethylbilane <=> Uroporphyrinogen III. Reaction R03165 (RPMA_00420, RPMA_10105), as in step 6 of module M00121.
Step 6: Uroporphyrinogen III <=> Precorrin 2. 2 S-Adenosyl-L-methionine + Uroporphyrinogen III <=> 2 S-Adenosyl-L-homocysteine + Precorrin 2 (R03194, EC 2.1.1.107). Catalysed by uroporphyrin-III C-methyltransferase / precorrin-2 dehydrogenase / sirohydrochlorin ferrochelatase: cobA (RPMA_23160).
Step 7: Precorrin 2 <=> Sirohydrochlorin. Precorrin 2 + NAD+ <=> Sirohydrochlorin + NADH + H+ (R03947, EC 1.3.1.76). Catalysed by uroporphyrin-III C-methyltransferase / precorrin-2 dehydrogenase / sirohydrochlorin ferrochelatase: cobA.
Step 8: Sirohydrochlorin <=> Siroheme. Siroheme + 2 H+ <=> Fe2+ + Sirohydrochlorin (R02864, EC 4.99.1.4). Catalysed by uroporphyrin-III C-methyltransferase / precorrin-2 dehydrogenase / sirohydrochlorin ferrochelatase: cobA.

## Ubiquinone biosynthesis, prokaryotes, chorismate (+ polyprenyl-PP) => ubiquinol (module M00117, partly present)
Step 1: Chorismate <=> 4-Hydroxybenzoate. Reaction R01302. No gene is listed for this step.
Step 2: 4-Hydroxybenzoate + all-trans-Polyprenyl diphosphate <=> 4-Hydroxy-3-polyprenylbenzoate. all-trans-Polyprenyl diphosphate + 4-Hydroxybenzoate <=> 4-Hydroxy-3-polyprenylbenzoate + Diphosphate (R05000, EC 2.5.1.39). Catalysed by 4-hydroxybenzoate polyprenyltransferase: RPMA_22405.
Step 3: 4-Hydroxy-3-polyprenylbenzoate <=> 2-Polyprenylphenol. Reaction R04985. No gene is listed for this step.
Step 4: 2-Polyprenylphenol <=> 2-Polyprenyl-6-hydroxyphenol. Reaction R08768. No gene is listed for this step.
Step 5: 2-Polyprenyl-6-hydroxyphenol <=> 2-Polyprenyl-6-methoxyphenol. 2-Polyprenyl-6-hydroxyphenol + S-Adenosyl-L-methionine <=> 2-Polyprenyl-6-methoxyphenol + S-Adenosyl-L-homocysteine (R08769, EC 2.1.1.222). Catalysed by 2-polyprenyl-6-hydroxyphenyl methylase / 3-demethylubiquinone-9 3-methyltransferase: ubiG (RPMA_25510).
Step 6: 2-Polyprenyl-6-methoxyphenol <=> 2-Methoxy-6-all-trans-polyprenyl-1,4-benzoquinol. 2-Polyprenyl-6-methoxyphenol + Oxygen <=> 2-Methoxy-6-all-trans-polyprenyl-1,4-benzoquinol + H2O (R12658, EC 1.14.13.-). Catalysed by 2-octaprenyl-6-methoxyphenol hydroxylase: RPMA_00810, RPMA_15220.
Step 7: 2-Methoxy-6-all-trans-polyprenyl-1,4-benzoquinol <=> 5-Methoxy-2-methyl-3-(all-trans-polyprenyl)benzene-1,4-diol. S-Adenosyl-L-methionine + 2-Methoxy-6-all-trans-polyprenyl-1,4-benzoquinol <=> S-Adenosyl-L-homocysteine + 5-Methoxy-2-methyl-3-(all-trans-polyprenyl)benzene-1,4-diol (R09737, EC 2.1.1.201). Catalysed by demethylmenaquinone methyltransferase / 2-methoxy-6-polyprenyl-1,4-benzoquinol methylase: ubiE (RPMA_01630).
Step 8: 5-Methoxy-2-methyl-3-(all-trans-polyprenyl)benzene-1,4-diol <=> 3-Demethylubiquinol. Reaction R12067. No gene is listed for this step.
Step 9: 3-Demethylubiquinol <=> Ubiquinol. S-Adenosyl-L-methionine + 3-Demethylubiquinol <=> S-Adenosyl-L-homocysteine + Ubiquinol (R12657, EC 2.1.1.64). Catalysed by 2-polyprenyl-6-hydroxyphenyl methylase / 3-demethylubiquinone-9 3-methyltransferase: ubiG.

## Trehalose biosynthesis, D-glucose-1P => trehalose (module M00565, partly present)
Step 1: D-Glucose 1-phosphate <=> ADP-glucose. Reaction R00948. No gene is listed for this step.
